One subsystem of ecModel_batch (SysBioChalmers/EnzymeConstrained_humanModels), a genome-scale metabolic model of Homo sapiens: 104 reactions and 13 genes.

1. HMR_7501
   chondroitin sulfate A (GalNAc4S-GlcA) proteoglycan + H2O => L-serine + chondroitin sulfate A (GalNAc4S-GlcA), free chain  (lysosome)

2. (No1)
   chondroitin sulfate A (GalNAc4S-GlcA), free chain [lysosome] + H2O [lysosome] + 3.0799e-06 prot_P15848 [extracellular] => chondroitin sulfate A (GalNAc4S-GlcA), degradation product 1 [lysosome] + H+ [lysosome] + sulfate [lysosome]
   Genes: ARSB

3. (arm)
   chondroitin sulfate A (GalNAc4S-GlcA), degradation product 1 + H2O => pmet_HMR_7504  (lysosome)
   Genes: HEXB or HEXD or HEXA

4. (No1)
   2.0032e-07 prot_P07686 [extracellular] + pmet_HMR_7504 [lysosome] => chondroitin sulfate A (GalNAc4S-GlcA), degradation product 2 [lysosome] + N-acetylgalactosamine [lysosome]
   Genes: HEXB

5. (No1)
   chondroitin sulfate A (GalNAc4S-GlcA), degradation product 2 [lysosome] + H2O [lysosome] + 1.0064e-06 prot_P08236 [extracellular] => chondroitin sulfate A (GalNAc4S-GlcA), degradation product 3 [lysosome] + glucuronate [lysosome]
   Genes: GUSB

6. (No1)
   chondroitin sulfate A (GalNAc4S-GlcA), degradation product 3 [lysosome] + H2O [lysosome] + 3.0799e-06 prot_P15848 [extracellular] => chondroitin sulfate A (GalNAc4S-GlcA), degradation product 4 [lysosome] + H+ [lysosome] + sulfate [lysosome]
   Genes: ARSB

7. (arm)
   chondroitin sulfate A (GalNAc4S-GlcA), degradation product 4 + H2O => pmet_HMR_7507  (lysosome)
   Genes: HEXB or HYAL2 or HEXD or HYAL3 or HEXA

8. (No1)
   2.0032e-07 prot_P07686 [extracellular] + pmet_HMR_7507 [lysosome] => chondroitin sulfate A (GalNAc4S-GlcA), degradation product 5 [lysosome] + N-acetylgalactosamine [lysosome]
   Genes: HEXB

9. (No2)
   2.0966e-06 prot_Q12891 [extracellular] + pmet_HMR_7507 [lysosome] => chondroitin sulfate A (GalNAc4S-GlcA), degradation product 5 [lysosome] + N-acetylgalactosamine [lysosome]
   Genes: HYAL2

10. (No3)
   2.0032e-07 prot_Q8WVB3 [extracellular] + pmet_HMR_7507 [lysosome] => chondroitin sulfate A (GalNAc4S-GlcA), degradation product 5 [lysosome] + N-acetylgalactosamine [lysosome]
   Genes: HEXD

11. (No4)
   2.0966e-06 prot_O43820 [extracellular] + pmet_HMR_7507 [lysosome] => chondroitin sulfate A (GalNAc4S-GlcA), degradation product 5 [lysosome] + N-acetylgalactosamine [lysosome]
   Genes: HYAL3

12. (No5)
   2.0032e-07 prot_P06865 [extracellular] + pmet_HMR_7507 [lysosome] => chondroitin sulfate A (GalNAc4S-GlcA), degradation product 5 [lysosome] + N-acetylgalactosamine [lysosome]
   Genes: HEXA

13. (No2)
   2.0032e-07 prot_Q8WVB3 [extracellular] + pmet_HMR_7504 [lysosome] => chondroitin sulfate A (GalNAc4S-GlcA), degradation product 2 [lysosome] + N-acetylgalactosamine [lysosome]
   Genes: HEXD

14. (No3)
   2.0032e-07 prot_P06865 [extracellular] + pmet_HMR_7504 [lysosome] => chondroitin sulfate A (GalNAc4S-GlcA), degradation product 2 [lysosome] + N-acetylgalactosamine [lysosome]
   Genes: HEXA

15. (arm)
   chondroitin sulfate A (GalNAc4S-GlcA), free chain + 2 H2O => pmet_HMR_7503  (lysosome)
   Genes: HEXB or HYAL2 or HEXD or HYAL3 or HEXA

16. (No1)
   2.0032e-07 prot_P07686 [extracellular] + pmet_HMR_7503 [lysosome] => chondroitin sulfate A (GalNAc4S-GlcA), degradation product 2 [lysosome] + H+ [lysosome] + N-acetylgalactosamine [lysosome] + sulfate [lysosome]
   Genes: HEXB

17. (No2)
   pmet_HMR_7503 [lysosome] + 2.0966e-06 prot_Q12891 [extracellular] => chondroitin sulfate A (GalNAc4S-GlcA), degradation product 2 [lysosome] + H+ [lysosome] + N-acetylgalactosamine [lysosome] + sulfate [lysosome]
   Genes: HYAL2

18. (No3)
   2.0032e-07 prot_Q8WVB3 [extracellular] + pmet_HMR_7503 [lysosome] => chondroitin sulfate A (GalNAc4S-GlcA), degradation product 2 [lysosome] + H+ [lysosome] + N-acetylgalactosamine [lysosome] + sulfate [lysosome]
   Genes: HEXD

19. (No4)
   pmet_HMR_7503 [lysosome] + 2.0966e-06 prot_O43820 [extracellular] => chondroitin sulfate A (GalNAc4S-GlcA), degradation product 2 [lysosome] + H+ [lysosome] + N-acetylgalactosamine [lysosome] + sulfate [lysosome]
   Genes: HYAL3

20. (No5)
   2.0032e-07 prot_P06865 [extracellular] + pmet_HMR_7503 [lysosome] => chondroitin sulfate A (GalNAc4S-GlcA), degradation product 2 [lysosome] + H+ [lysosome] + N-acetylgalactosamine [lysosome] + sulfate [lysosome]
   Genes: HEXA

21. HMR_7513
   chondroitin sulfate B - dermatan sulfate (IdoA2S-GalNAc4S) proteoglycan + H2O => L-serine + chondroitin sulfate B - dermatan sulfate (IdoA2S-GalNAc4S), free chain  (lysosome)

22. (No1)
   chondroitin sulfate B - dermatan sulfate (IdoA2S-GalNAc4S), free chain [lysosome] + H2O [lysosome] + 3.0799e-06 prot_P15848 [extracellular] => chondroitin sulfate B - dermatan sulfate (IdoA2S-GalNAc4S), degradation product 1 [lysosome] + H+ [lysosome] + sulfate [lysosome]
   Genes: ARSB

23. (arm)
   chondroitin sulfate B - dermatan sulfate (IdoA2S-GalNAc4S), degradation product 1 + H2O => pmet_HMR_7516  (lysosome)
   Genes: HEXB or HEXD or HEXA

24. (No1)
   2.0032e-07 prot_P07686 [extracellular] + pmet_HMR_7516 [lysosome] => chondroitin sulfate B - dermatan sulfate (IdoA2S-GalNAc4S), degradation product 2 [lysosome] + N-acetylgalactosamine [lysosome]
   Genes: HEXB

25. (No1)
   chondroitin sulfate B - dermatan sulfate (IdoA2S-GalNAc4S), degradation product 2 [lysosome] + H2O [lysosome] + 1.2569e-06 prot_P22304 [extracellular] => chondroitin sulfate B - dermatan sulfate (IdoA2S-GalNAc4S), degradation product 3 [lysosome] + H+ [lysosome] + sulfate [lysosome]
   Genes: IDS

26. (No1)
   chondroitin sulfate B - dermatan sulfate (IdoA2S-GalNAc4S), degradation product 3 [lysosome] + H2O [lysosome] + 0.00033467 prot_P35475 [extracellular] => chondroitin sulfate A (GalNAc4S-GlcA), degradation product 3 [lysosome] + L-iduronic acid [lysosome]
   Genes: IDUA

27. (No2)
   2.0032e-07 prot_Q8WVB3 [extracellular] + pmet_HMR_7516 [lysosome] => chondroitin sulfate B - dermatan sulfate (IdoA2S-GalNAc4S), degradation product 2 [lysosome] + N-acetylgalactosamine [lysosome]
   Genes: HEXD

28. (No3)
   2.0032e-07 prot_P06865 [extracellular] + pmet_HMR_7516 [lysosome] => chondroitin sulfate B - dermatan sulfate (IdoA2S-GalNAc4S), degradation product 2 [lysosome] + N-acetylgalactosamine [lysosome]
   Genes: HEXA

29. (arm)
   chondroitin sulfate B - dermatan sulfate (IdoA2S-GalNAc4S), free chain + 2 H2O => pmet_HMR_7515  (lysosome)
   Genes: HEXB or HYAL2 or HEXD or HYAL3 or HEXA

30. (No1)
   2.0032e-07 prot_P07686 [extracellular] + pmet_HMR_7515 [lysosome] => chondroitin sulfate B - dermatan sulfate (IdoA2S-GalNAc4S), degradation product 2 [lysosome] + H+ [lysosome] + N-acetylgalactosamine [lysosome] + sulfate [lysosome]
   Genes: HEXB

31. (No2)
   2.0966e-06 prot_Q12891 [extracellular] + pmet_HMR_7515 [lysosome] => chondroitin sulfate B - dermatan sulfate (IdoA2S-GalNAc4S), degradation product 2 [lysosome] + H+ [lysosome] + N-acetylgalactosamine [lysosome] + sulfate [lysosome]
   Genes: HYAL2

32. (No3)
   2.0032e-07 prot_Q8WVB3 [extracellular] + pmet_HMR_7515 [lysosome] => chondroitin sulfate B - dermatan sulfate (IdoA2S-GalNAc4S), degradation product 2 [lysosome] + H+ [lysosome] + N-acetylgalactosamine [lysosome] + sulfate [lysosome]
   Genes: HEXD

33. (No4)
   2.0966e-06 prot_O43820 [extracellular] + pmet_HMR_7515 [lysosome] => chondroitin sulfate B - dermatan sulfate (IdoA2S-GalNAc4S), degradation product 2 [lysosome] + H+ [lysosome] + N-acetylgalactosamine [lysosome] + sulfate [lysosome]
   Genes: HYAL3

34. (No5)
   2.0032e-07 prot_P06865 [extracellular] + pmet_HMR_7515 [lysosome] => chondroitin sulfate B - dermatan sulfate (IdoA2S-GalNAc4S), degradation product 2 [lysosome] + H+ [lysosome] + N-acetylgalactosamine [lysosome] + sulfate [lysosome]
   Genes: HEXA

35. HMR_7525
   chondroitin sulfate C (GalNAc6S-GlcA) proteoglycan + H2O => L-serine + chondroitin sulfate C (GalNAc6S-GlcA), free chain  (lysosome)

36. (No1)
   chondroitin sulfate C (GalNAc6S-GlcA), free chain [lysosome] + H2O [lysosome] + 1.5632e-07 prot_P16278 [extracellular] + 1.5632e-07 prot_P10619 [extracellular] + 1.5632e-07 prot_Q99519 [extracellular] + 1.5632e-07 prot_P34059 [extracellular] => chondroitin sulfate C (GalNAc6S-GlcA), degradation product 1 [lysosome] + H+ [lysosome] + sulfate [lysosome]
   Genes: CTSA and GALNS and GLB1 and NEU1

37. (arm)
   chondroitin sulfate C (GalNAc6S-GlcA), degradation product 1 + H2O => pmet_HMR_7528  (lysosome)
   Genes: HEXB or HEXD or HEXA

38. (No1)
   2.0032e-07 prot_P07686 [extracellular] + pmet_HMR_7528 [lysosome] => chondroitin sulfate C (GalNAc6S-GlcA), degradation product 2 [lysosome] + N-acetylgalactosamine [lysosome]
   Genes: HEXB

39. (No1)
   chondroitin sulfate C (GalNAc6S-GlcA), degradation product 2 [lysosome] + H2O [lysosome] + 1.0064e-06 prot_P08236 [extracellular] => chondroitin sulfate C (GalNAc6S-GlcA), degradation product 3 [lysosome] + glucuronate [lysosome]
   Genes: GUSB

40. (No1)
   chondroitin sulfate C (GalNAc6S-GlcA), degradation product 3 [lysosome] + H2O [lysosome] + 1.5632e-07 prot_P16278 [extracellular] + 1.5632e-07 prot_P10619 [extracellular] + 1.5632e-07 prot_Q99519 [extracellular] + 1.5632e-07 prot_P34059 [extracellular] => chondroitin sulfate C (GalNAc6S-GlcA), degradation product 4 [lysosome] + H+ [lysosome] + sulfate [lysosome]
   Genes: CTSA and GALNS and GLB1 and NEU1

41. (arm)
   chondroitin sulfate C (GalNAc6S-GlcA), degradation product 4 + H2O => pmet_HMR_7532  (lysosome)
   Genes: HEXB or HEXD or HEXA

42. (No1)
   2.0032e-07 prot_P07686 [extracellular] + pmet_HMR_7532 [lysosome] => chondroitin sulfate C (GalNAc6S-GlcA), degradation product 5 [lysosome] + N-acetylgalactosamine [lysosome]
   Genes: HEXB

43. (No2)
   2.0032e-07 prot_Q8WVB3 [extracellular] + pmet_HMR_7532 [lysosome] => chondroitin sulfate C (GalNAc6S-GlcA), degradation product 5 [lysosome] + N-acetylgalactosamine [lysosome]
   Genes: HEXD

44. (No3)
   2.0032e-07 prot_P06865 [extracellular] + pmet_HMR_7532 [lysosome] => chondroitin sulfate C (GalNAc6S-GlcA), degradation product 5 [lysosome] + N-acetylgalactosamine [lysosome]
   Genes: HEXA

45. (arm)
   chondroitin sulfate C (GalNAc6S-GlcA), degradation product 3 + 2 H2O => pmet_HMR_7531  (lysosome)
   Genes: HEXB or HEXD or HEXA

46. (No1)
   2.0032e-07 prot_P07686 [extracellular] + pmet_HMR_7531 [lysosome] => chondroitin sulfate C (GalNAc6S-GlcA), degradation product 5 [lysosome] + H+ [lysosome] + N-acetylgalactosamine [lysosome] + sulfate [lysosome]
   Genes: HEXB

47. (No2)
   2.0032e-07 prot_Q8WVB3 [extracellular] + pmet_HMR_7531 [lysosome] => chondroitin sulfate C (GalNAc6S-GlcA), degradation product 5 [lysosome] + H+ [lysosome] + N-acetylgalactosamine [lysosome] + sulfate [lysosome]
   Genes: HEXD

48. (No3)
   2.0032e-07 prot_P06865 [extracellular] + pmet_HMR_7531 [lysosome] => chondroitin sulfate C (GalNAc6S-GlcA), degradation product 5 [lysosome] + H+ [lysosome] + N-acetylgalactosamine [lysosome] + sulfate [lysosome]
   Genes: HEXA

49. (No2)
   2.0032e-07 prot_Q8WVB3 [extracellular] + pmet_HMR_7528 [lysosome] => chondroitin sulfate C (GalNAc6S-GlcA), degradation product 2 [lysosome] + N-acetylgalactosamine [lysosome]
   Genes: HEXD

50. (No3)
   2.0032e-07 prot_P06865 [extracellular] + pmet_HMR_7528 [lysosome] => chondroitin sulfate C (GalNAc6S-GlcA), degradation product 2 [lysosome] + N-acetylgalactosamine [lysosome]
   Genes: HEXA

51. (arm)
   chondroitin sulfate C (GalNAc6S-GlcA), free chain + 2 H2O => pmet_HMR_7527  (lysosome)
   Genes: HEXB or HEXD or HEXA

52. (No1)
   2.0032e-07 prot_P07686 [extracellular] + pmet_HMR_7527 [lysosome] => chondroitin sulfate C (GalNAc6S-GlcA), degradation product 2 [lysosome] + H+ [lysosome] + N-acetylgalactosamine [lysosome] + sulfate [lysosome]
   Genes: HEXB

53. (No2)
   2.0032e-07 prot_Q8WVB3 [extracellular] + pmet_HMR_7527 [lysosome] => chondroitin sulfate C (GalNAc6S-GlcA), degradation product 2 [lysosome] + H+ [lysosome] + N-acetylgalactosamine [lysosome] + sulfate [lysosome]
   Genes: HEXD

54. (No3)
   2.0032e-07 prot_P06865 [extracellular] + pmet_HMR_7527 [lysosome] => chondroitin sulfate C (GalNAc6S-GlcA), degradation product 2 [lysosome] + H+ [lysosome] + N-acetylgalactosamine [lysosome] + sulfate [lysosome]
   Genes: HEXA

55. HMR_7541
   chondroitin sulfate D (GlcNAc6S-GlcA2S) proteoglycan + H2O => L-serine + chondroitin sulfate D (GlcNAc6S-GlcA2S), free chain  (lysosome)

56. (No1)
   chondroitin sulfate D (GlcNAc6S-GlcA2S), free chain [lysosome] + H2O [lysosome] + 1.5632e-07 prot_P16278 [extracellular] + 1.5632e-07 prot_P10619 [extracellular] + 1.5632e-07 prot_Q99519 [extracellular] + 1.5632e-07 prot_P34059 [extracellular] => chondroitin sulfate D (GlcNAc6S-GlcA2S), degradation product 1 [lysosome] + H+ [lysosome] + sulfate [lysosome]
   Genes: CTSA and GALNS and GLB1 and NEU1

57. (arm)
   chondroitin sulfate D (GlcNAc6S-GlcA2S), degradation product 1 + H2O => pmet_HMR_7544  (lysosome)
   Genes: HEXB or HEXD or HEXA

58. (No1)
   2.0032e-07 prot_P07686 [extracellular] + pmet_HMR_7544 [lysosome] => chondroitin sulfate D (GlcNAc6S-GlcA2S), degradation product 2 [lysosome] + N-acetylgalactosamine [lysosome]
   Genes: HEXB

59. HMR_7545
   chondroitin sulfate D (GlcNAc6S-GlcA2S), degradation product 2 + H2O => chondroitin sulfate D (GlcNAc6S-GlcA2S), degradation product 3 + H+ + sulfate  (lysosome)

60. (No1)
   chondroitin sulfate D (GlcNAc6S-GlcA2S), degradation product 3 [lysosome] + H2O [lysosome] + 1.0064e-06 prot_P08236 [extracellular] => chondroitin sulfate D (GlcNAc6S-GlcA2S), degradation product 4 [lysosome] + glucuronate [lysosome]
   Genes: GUSB

61. (No1)
   chondroitin sulfate D (GlcNAc6S-GlcA2S), degradation product 4 [lysosome] + H2O [lysosome] + 1.5632e-07 prot_P16278 [extracellular] + 1.5632e-07 prot_P10619 [extracellular] + 1.5632e-07 prot_Q99519 [extracellular] + 1.5632e-07 prot_P34059 [extracellular] => chondroitin sulfate D (GlcNAc6S-GlcA2S), degradation product 5 [lysosome] + H+ [lysosome] + sulfate [lysosome]
   Genes: CTSA and GALNS and GLB1 and NEU1

62. (arm)
   chondroitin sulfate D (GlcNAc6S-GlcA2S), degradation product 5 + H2O => pmet_HMR_7549  (lysosome)
   Genes: HEXB or HEXD or HEXA

63. (No1)
   2.0032e-07 prot_P07686 [extracellular] + pmet_HMR_7549 [lysosome] => chondroitin sulfate D (GlcNAc6S-GlcA2S), degradation product 6 [lysosome] + N-acetylgalactosamine [lysosome]
   Genes: HEXB

64. (No2)
   2.0032e-07 prot_Q8WVB3 [extracellular] + pmet_HMR_7549 [lysosome] => chondroitin sulfate D (GlcNAc6S-GlcA2S), degradation product 6 [lysosome] + N-acetylgalactosamine [lysosome]
   Genes: HEXD

65. (No3)
   2.0032e-07 prot_P06865 [extracellular] + pmet_HMR_7549 [lysosome] => chondroitin sulfate D (GlcNAc6S-GlcA2S), degradation product 6 [lysosome] + N-acetylgalactosamine [lysosome]
   Genes: HEXA

66. (arm)
   chondroitin sulfate D (GlcNAc6S-GlcA2S), degradation product 4 + 2 H2O => pmet_HMR_7548  (lysosome)
   Genes: HEXB or HEXD or HEXA

67. (No1)
   2.0032e-07 prot_P07686 [extracellular] + pmet_HMR_7548 [lysosome] => chondroitin sulfate D (GlcNAc6S-GlcA2S), degradation product 6 [lysosome] + H+ [lysosome] + N-acetylgalactosamine [lysosome] + sulfate [lysosome]
   Genes: HEXB

68. (No2)
   2.0032e-07 prot_Q8WVB3 [extracellular] + pmet_HMR_7548 [lysosome] => chondroitin sulfate D (GlcNAc6S-GlcA2S), degradation product 6 [lysosome] + H+ [lysosome] + N-acetylgalactosamine [lysosome] + sulfate [lysosome]
   Genes: HEXD

69. (No3)
   2.0032e-07 prot_P06865 [extracellular] + pmet_HMR_7548 [lysosome] => chondroitin sulfate D (GlcNAc6S-GlcA2S), degradation product 6 [lysosome] + H+ [lysosome] + N-acetylgalactosamine [lysosome] + sulfate [lysosome]
   Genes: HEXA

70. (No2)
   2.0032e-07 prot_Q8WVB3 [extracellular] + pmet_HMR_7544 [lysosome] => chondroitin sulfate D (GlcNAc6S-GlcA2S), degradation product 2 [lysosome] + N-acetylgalactosamine [lysosome]
   Genes: HEXD

71. (No3)
   2.0032e-07 prot_P06865 [extracellular] + pmet_HMR_7544 [lysosome] => chondroitin sulfate D (GlcNAc6S-GlcA2S), degradation product 2 [lysosome] + N-acetylgalactosamine [lysosome]
   Genes: HEXA

72. (arm)
   chondroitin sulfate D (GlcNAc6S-GlcA2S), free chain + 2 H2O => pmet_HMR_7543  (lysosome)
   Genes: HEXB or HEXD or HEXA

73. (No1)
   2.0032e-07 prot_P07686 [extracellular] + pmet_HMR_7543 [lysosome] => chondroitin sulfate D (GlcNAc6S-GlcA2S), degradation product 2 [lysosome] + H+ [lysosome] + N-acetylgalactosamine [lysosome] + sulfate [lysosome]
   Genes: HEXB

74. (No2)
   2.0032e-07 prot_Q8WVB3 [extracellular] + pmet_HMR_7543 [lysosome] => chondroitin sulfate D (GlcNAc6S-GlcA2S), degradation product 2 [lysosome] + H+ [lysosome] + N-acetylgalactosamine [lysosome] + sulfate [lysosome]
   Genes: HEXD

75. (No3)
   2.0032e-07 prot_P06865 [extracellular] + pmet_HMR_7543 [lysosome] => chondroitin sulfate D (GlcNAc6S-GlcA2S), degradation product 2 [lysosome] + H+ [lysosome] + N-acetylgalactosamine [lysosome] + sulfate [lysosome]
   Genes: HEXA

76. HMR_7557
   chondroitin sulfate E (GalNAc4,6diS-GlcA) proteoglycan + H2O => L-serine + chondroitin sulfate E (GalNAc4,6diS-GlcA), free chain  (lysosome)

77. (No1)
   chondroitin sulfate E (GalNAc4,6diS-GlcA), free chain [lysosome] + H2O [lysosome] + 3.0799e-06 prot_P15848 [extracellular] => chondroitin sulfate E (GalNAc4,6diS-GlcA), degradation product 1 [lysosome] + H+ [lysosome] + sulfate [lysosome]
   Genes: ARSB

78. (No1)
   chondroitin sulfate E (GalNAc4,6diS-GlcA), degradation product 1 [lysosome] + H2O [lysosome] + 1.5632e-07 prot_P16278 [extracellular] + 1.5632e-07 prot_P10619 [extracellular] + 1.5632e-07 prot_Q99519 [extracellular] + 1.5632e-07 prot_P34059 [extracellular] => chondroitin sulfate E (GalNAc4,6diS-GlcA), degradation product 2 [lysosome] + H+ [lysosome] + sulfate [lysosome]
   Genes: CTSA and GALNS and GLB1 and NEU1

79. (arm)
   chondroitin sulfate E (GalNAc4,6diS-GlcA), degradation product 2 + H2O => pmet_HMR_7561  (lysosome)
   Genes: HEXB or HEXD or HEXA

80. (No1)
   2.0032e-07 prot_P07686 [extracellular] + pmet_HMR_7561 [lysosome] => chondroitin sulfate E (GalNAc4,6diS-GlcA), degradation product 3 [lysosome] + N-acetylgalactosamine [lysosome]
   Genes: HEXB

81. (No1)
   chondroitin sulfate E (GalNAc4,6diS-GlcA), degradation product 3 [lysosome] + H2O [lysosome] + 1.0064e-06 prot_P08236 [extracellular] => chondroitin sulfate E (GalNAc4,6diS-GlcA), degradation product 4 [lysosome] + glucuronate [lysosome]
   Genes: GUSB

82. (arm)
   chondroitin sulfate E (GalNAc4,6diS-GlcA), degradation product 4 + 3 H2O => pmet_HMR_7563  (lysosome)
   Genes: HEXB or HEXD or HEXA

83. (No1)
   2.0032e-07 prot_P07686 [extracellular] + pmet_HMR_7563 [lysosome] => chondroitin sulfate E (GalNAc4,6diS-GlcA), degradation product 7 [lysosome] + 2 H+ [lysosome] + N-acetylgalactosamine [lysosome] + 2 sulfate [lysosome]
   Genes: HEXB

84. (No2)
   2.0032e-07 prot_Q8WVB3 [extracellular] + pmet_HMR_7563 [lysosome] => chondroitin sulfate E (GalNAc4,6diS-GlcA), degradation product 7 [lysosome] + 2 H+ [lysosome] + N-acetylgalactosamine [lysosome] + 2 sulfate [lysosome]
   Genes: HEXD

85. (No3)
   2.0032e-07 prot_P06865 [extracellular] + pmet_HMR_7563 [lysosome] => chondroitin sulfate E (GalNAc4,6diS-GlcA), degradation product 7 [lysosome] + 2 H+ [lysosome] + N-acetylgalactosamine [lysosome] + 2 sulfate [lysosome]
   Genes: HEXA

86. (No1)
   chondroitin sulfate E (GalNAc4,6diS-GlcA), degradation product 4 [lysosome] + H2O [lysosome] + 3.0799e-06 prot_P15848 [extracellular] => chondroitin sulfate E (GalNAc4,6diS-GlcA), degradation product 5 [lysosome] + H+ [lysosome] + sulfate [lysosome]
   Genes: ARSB

87. (arm)
   chondroitin sulfate E (GalNAc4,6diS-GlcA), degradation product 5 + H2O => pmet_HMR_7565  (lysosome)
   Genes: CTSA or HYAL2 or GALNS or GLB1 or HYAL3

88. (No1)
   1.5632e-07 prot_P10619 [extracellular] + pmet_HMR_7565 [lysosome] => chondroitin sulfate E (GalNAc4,6diS-GlcA), degradation product 6 [lysosome] + H+ [lysosome] + sulfate [lysosome]
   Genes: CTSA

89. (arm)
   chondroitin sulfate E (GalNAc4,6diS-GlcA), degradation product 6 + H2O => pmet_HMR_7566  (lysosome)
   Genes: HEXB or HEXD or HEXA

90. (No1)
   2.0032e-07 prot_P07686 [extracellular] + pmet_HMR_7566 [lysosome] => chondroitin sulfate E (GalNAc4,6diS-GlcA), degradation product 7 [lysosome] + N-acetylgalactosamine [lysosome]
   Genes: HEXB

91. (No2)
   2.0032e-07 prot_Q8WVB3 [extracellular] + pmet_HMR_7566 [lysosome] => chondroitin sulfate E (GalNAc4,6diS-GlcA), degradation product 7 [lysosome] + N-acetylgalactosamine [lysosome]
   Genes: HEXD

92. (No3)
   2.0032e-07 prot_P06865 [extracellular] + pmet_HMR_7566 [lysosome] => chondroitin sulfate E (GalNAc4,6diS-GlcA), degradation product 7 [lysosome] + N-acetylgalactosamine [lysosome]
   Genes: HEXA

93. (No2)
   2.0966e-06 prot_Q12891 [extracellular] + pmet_HMR_7565 [lysosome] => chondroitin sulfate E (GalNAc4,6diS-GlcA), degradation product 6 [lysosome] + H+ [lysosome] + sulfate [lysosome]
   Genes: HYAL2

94. (No3)
   5.1824e-05 prot_P34059 [extracellular] + pmet_HMR_7565 [lysosome] => chondroitin sulfate E (GalNAc4,6diS-GlcA), degradation product 6 [lysosome] + H+ [lysosome] + sulfate [lysosome]
   Genes: GALNS

95. (No4)
   1.9069e-06 prot_P16278 [extracellular] + pmet_HMR_7565 [lysosome] => chondroitin sulfate E (GalNAc4,6diS-GlcA), degradation product 6 [lysosome] + H+ [lysosome] + sulfate [lysosome]
   Genes: GLB1

96. (No5)
   2.0966e-06 prot_O43820 [extracellular] + pmet_HMR_7565 [lysosome] => chondroitin sulfate E (GalNAc4,6diS-GlcA), degradation product 6 [lysosome] + H+ [lysosome] + sulfate [lysosome]
   Genes: HYAL3

97. (No2)
   2.0032e-07 prot_Q8WVB3 [extracellular] + pmet_HMR_7561 [lysosome] => chondroitin sulfate E (GalNAc4,6diS-GlcA), degradation product 3 [lysosome] + N-acetylgalactosamine [lysosome]
   Genes: HEXD

98. (No3)
   2.0032e-07 prot_P06865 [extracellular] + pmet_HMR_7561 [lysosome] => chondroitin sulfate E (GalNAc4,6diS-GlcA), degradation product 3 [lysosome] + N-acetylgalactosamine [lysosome]
   Genes: HEXA

99. (arm)
   chondroitin sulfate E (GalNAc4,6diS-GlcA), free chain + 3 H2O => pmet_HMR_7559  (lysosome)
   Genes: HEXB or HYAL2 or HEXD or HYAL3 or HEXA

100. (No1)
   2.0032e-07 prot_P07686 [extracellular] + pmet_HMR_7559 [lysosome] => chondroitin sulfate E (GalNAc4,6diS-GlcA), degradation product 3 [lysosome] + 2 H+ [lysosome] + N-acetylgalactosamine [lysosome] + 2 sulfate [lysosome]
   Genes: HEXB

101. (No2)
   2.0966e-06 prot_Q12891 [extracellular] + pmet_HMR_7559 [lysosome] => chondroitin sulfate E (GalNAc4,6diS-GlcA), degradation product 3 [lysosome] + 2 H+ [lysosome] + N-acetylgalactosamine [lysosome] + 2 sulfate [lysosome]
   Genes: HYAL2

102. (No3)
   2.0032e-07 prot_Q8WVB3 [extracellular] + pmet_HMR_7559 [lysosome] => chondroitin sulfate E (GalNAc4,6diS-GlcA), degradation product 3 [lysosome] + 2 H+ [lysosome] + N-acetylgalactosamine [lysosome] + 2 sulfate [lysosome]
   Genes: HEXD

103. (No4)
   2.0966e-06 prot_O43820 [extracellular] + pmet_HMR_7559 [lysosome] => chondroitin sulfate E (GalNAc4,6diS-GlcA), degradation product 3 [lysosome] + 2 H+ [lysosome] + N-acetylgalactosamine [lysosome] + 2 sulfate [lysosome]
   Genes: HYAL3

104. (No5)
   2.0032e-07 prot_P06865 [extracellular] + pmet_HMR_7559 [lysosome] => chondroitin sulfate E (GalNAc4,6diS-GlcA), degradation product 3 [lysosome] + 2 H+ [lysosome] + N-acetylgalactosamine [lysosome] + 2 sulfate [lysosome]
   Genes: HEXA

Genes: ARSB, HEXB, HYAL2, HEXD, HYAL3, HEXA, GUSB, IDS, IDUA, CTSA, GALNS, GLB1, NEU1

Subsystem: Chondroitin sulfate degradation